filtered-Reactions.tbl (DriesClose/Validation-PaRMMoSaHN): NAD/NADP-NADH/NADPH cytosolic interconversion (yeast)
Organism: an organism or community that the file does not name
8 reactions and 2 genes.

1. ATP:NAD+ 2'-phosphotransferase, EC 2.7.1.23
   ATP + NAD → H+ + ADP + NADP  (cytosol)
   Genes: BCPNCO_10660

2. Acetaldehyde:NADP+ oxidoreductase, EC 1.2.1.5
   H2O + NADP + Acetaldehyde → 2 H+ + NADPH + Acetate  (cytosol)
   Genes: BCPNCO_18690

3. 6-Oxohexanoate:NADP oxidoreductase, EC 1.2.1.63
   H2O + NADP + 6-Oxohexanoate ⇌ 2 H+ + NADPH + Adipate  (cytosol)
   Genes: BCPNCO_18690

4. NAD kinase (GTP), EC 2.7.1.23
   NAD + GTP → H+ + NADP + GDP  (cytosol)
   Genes: BCPNCO_10660

5. NAD kinase (dATP), EC 2.7.1.23
   NAD + dATP → H+ + NADP + dADP  (cytosol)
   Genes: BCPNCO_10660

6. NAD kinase (dGTP), EC 2.7.1.23
   NAD + dGTP → H+ + NADP + dGDP  (cytosol)
   Genes: BCPNCO_10660

7. NAD kinase (dCTP), EC 2.7.1.23
   NAD + dCTP → H+ + NADP + dCDP  (cytosol)
   Genes: BCPNCO_10660

8. NAD kinase (dTTP), EC 2.7.1.23
   NAD + TTP → H+ + NADP + dTDP  (cytosol)
   Genes: BCPNCO_10660